One subsystem of AGORA2 Lactobacillus jensenii 27 2 CHN, a genome-scale metabolic model of Lactobacillus jensenii 27 2 CHN, version 2.01: 11 reactions and 8 genes.
Reactions are grouped by the subsystem they have in other AGORA2 strains.

1. L-aspartate oxidase, EC 1.4.3.16
   L-aspartate + Fumarate => proton + Iminoaspartate + Succinate  (cytoplasm)

2. quinolinate synthase, EC 4.1.99.-
   Dihydroxyacetone phosphate + Iminoaspartate => 2 Water + hydrogenphosphate + quinolinate(2-)  (cytoplasm)
   MetaNetX MNXR84092

3. Nicotinate-Nucleotide Diphosphorylase (Carboxylating), EC 2.4.2.19
   2 proton + 5-Phospho-alpha-D-ribose 1-diphosphate + quinolinate(2-) => Carbon dioxide + Nicotinate D-ribonucleotide + Diphosphate  (cytoplasm)
   Rhea 12736; KEGG R03348; MetaNetX MNXR101980

4. Nicotinate-Nucleotide Adenylyltransferase, EC 2.7.7.1, 2.7.7.18
   ATP + proton + Nicotinate D-ribonucleotide => Deamino-NAD+ + Diphosphate  (cytoplasm)
   Genes: 575606.3.24.peg
   Rhea 22863; KEGG R03005; MetaNetX MNXR101978

5. NAD synthase (nh3), EC 6.3.1.5, 6.3.5.1
   ATP + Deamino-NAD+ + Ammonium => AMP + proton + Nicotinamide adenine dinucleotide + Diphosphate  (cytoplasm)
   Genes: 575606.3.1474.peg
   Rhea 21191; KEGG R00189; MetaNetX MNXR101897

6. Nicotinate-nucleotide dimethylbenzimidazole phosphoribosyltransferase, EC 2.4.2.21
   5,6-Dimethylbenzimidazole + Nicotinate D-ribonucleotide => N1-(5-Phospho-alpha-D-ribosyl)-5,6-dimethylbenzimidazole + proton + Nicotinate  (cytoplasm)
   MetaNetX MNXR3837

7. NAPRTase, EC 2.4.2.11
   proton + Nicotinate + 5-Phospho-alpha-D-ribose 1-diphosphate => Nicotinate D-ribonucleotide + Diphosphate  (cytoplasm)
   Genes: WP_006586319.1 or HMPREF0525_RS06060
   MetaNetX MNXR101910

8. NAD Kinase, EC 2.7.1.23
   ATP + Nicotinamide adenine dinucleotide => ADP + proton + Nicotinamide adenine dinucleotide phosphate  (cytoplasm)
   Genes: WP_006587037.1 or HMPREF0525_RS04810
   Rhea 18632; KEGG R00104; MetaNetX MNXR101882

9. NAD kinase (dTTP), EC 2.7.1.23
   dTTP + Nicotinamide adenine dinucleotide => dTDP + proton + Nicotinamide adenine dinucleotide phosphate  (cytoplasm)
   Genes: WP_006587037.1 or HMPREF0525_RS04810
   MetaNetX MNXR94325

10. nicotinamide-nucleotide adenylyltransferase, EC 2.7.7.1, 2.7.7.18
   ATP + proton + NMN => Nicotinamide adenine dinucleotide + Diphosphate  (cytoplasm)
   Genes: HMPREF0525_RS01420
   Rhea 21363; KEGG R00137; MetaNetX MNXR95841

11. NMN phosphatase, EC 3.1.3.2
   ADP + proton + NMN => ATP + N-Ribosylnicotinamide  (cytoplasm)
   Genes: HMPREF0525_RS03595
   MetaNetX MNXR4644

Subsystem: NAD metabolism